Transport, periplasmatic in Escherichia coli KTE125 (part 4 of 6)
Subsystem of AGORA2 Escherichia coli KTE125, a genome-scale metabolic model of Escherichia coli KTE125, version 2.01. It holds 1150 reactions.

572. Glycine betaine transport via proton symport, reversible, periplasmatic (GLYBt2rpp)
   glycine betaine [periplasm] + H+ [periplasm] <-> glycine betaine [cytosol] + H+ [cytosol]

573. Glycerol 3-phosphate diffusion extracellular to periplasm (GLYC3Ptex)
   Glycerol 3-phosphate [extracellular space] <-> Glycerol 3-phosphate [periplasm]

574. sn-Glycerol 3-phosphate transport via ABC system, periplasmatic (GLYC3Pabcpp), EC 3.6.3.20
   ATP [cytosol] + Glycerol 3-phosphate [periplasm] + H2O [cytosol] -> ADP [cytosol] + Glycerol 3-phosphate [cytosol] + H+ [cytosol] + phosphate [cytosol]

575. glycerol-3-phosphate transport in via proton symport irreversible, periplasmatic (GLYC3Ptipp)
   Glycerol 3-phosphate [periplasm] + H+ [periplasm] -> Glycerol 3-phosphate [cytosol] + H+ [cytosol]

576. glycolate diffusion extracellular to periplasm (GLYCLTtex)
   glycolate [extracellular space] <-> glycolate [periplasm]

577. glycolate transport via proton symport, reversible, periplasmatic (GLYCLTt2rpp)
   glycolate [periplasm] + H+ [periplasm] <-> glycolate [cytosol] + H+ [cytosol]

578. Gly-Cys diffusion extracellular to periplasm (GLYCYStex)
   Gly-Cys [extracellular space] <-> Gly-Cys [periplasm]

579. Gly-Cys ABC transporter, periplasmatic (GLYCYSabcpp)
   ATP [cytosol] + Gly-Cys [periplasm] + H2O [cytosol] -> ADP [cytosol] + Gly-Cys [cytosol] + H+ [cytosol] + phosphate [cytosol]

580. Glycerol diffusion extracellular to periplasm (GLYCtex)
   Glycerol [extracellular space] <-> Glycerol [periplasm]

581. Glycerol Transport via Channel, periplasmatic (GLYCtpp)
   Glycerol [cytosol] <-> Glycerol [periplasm]

582. Glycyl-L-glutamine diffusion extracellular to periplasm (GLYGLNtex)
   Glycyl-L-glutamine [extracellular space] <-> Glycyl-L-glutamine [periplasm]

583. Glycyl-L-glutamine transport via ABC system, periplasmatic (GLYGLNabcpp)
   ATP [cytosol] + Glycyl-L-glutamine [periplasm] + H2O [cytosol] -> ADP [cytosol] + Glycyl-L-glutamine [cytosol] + H+ [cytosol] + phosphate [cytosol]

584. Glycyl-L-glutamate diffusion extracellular to periplasm (GLYGLUtex)
   Glycyl-L-glutamate [extracellular space] <-> Glycyl-L-glutamate [periplasm]

585. Glycyl-L-glutamate transport via ABC system, periplasmatic (GLYGLUabcpp)
   ATP [cytosol] + Glycyl-L-glutamate [periplasm] + H2O [cytosol] -> ADP [cytosol] + Glycyl-L-glutamate [cytosol] + H+ [cytosol] + phosphate [cytosol]

586. Glycylleucine diffusion extracellular to periplasm (GLYLEUtex)
   Glycylleucine [extracellular space] <-> Glycylleucine [periplasm]

587. Transport of Glycylleucine by the Apical Pept1 Amino Acid Transporters, periplasmatic (GLYLEUPEPT1tcpp)
   Glycylleucine [periplasm] + H+ [periplasm] -> Glycylleucine [cytosol] + H+ [cytosol]

588. Glycyl-L-methionine diffusion extracellular to periplasm (GLYMETtex)
   Glycyl-L-methionine [extracellular space] <-> Glycyl-L-methionine [periplasm]

589. Glycyl-L-methionine transport via ABC system, periplasmatic (GLYMETabcpp)
   ATP [cytosol] + Glycyl-L-methionine [periplasm] + H2O [cytosol] -> ADP [cytosol] + Glycyl-L-methionine [cytosol] + H+ [cytosol] + phosphate [cytosol]

590. Glycylphenylalanine diffusion extracellular to periplasm (GLYPHEtex)
   Glycylphenylalanine [extracellular space] <-> Glycylphenylalanine [periplasm]

591. Glycyl-L-phenylalanine transport via ABC system, periplasmatic (GLYPHEabcpp)
   ATP [cytosol] + Glycylphenylalanine [periplasm] + H2O [cytosol] -> ADP [cytosol] + Glycylphenylalanine [cytosol] + H+ [cytosol] + phosphate [cytosol]

592. Glycylproline diffusion extracellular to periplasm (GLYPROtex)
   Glycylproline [extracellular space] <-> Glycylproline [periplasm]

593. Glycyl-L-proline transport via ABC system, periplasmatic (GLYPROabcpp)
   ATP [cytosol] + Glycylproline [periplasm] + H2O [cytosol] -> ADP [cytosol] + Glycylproline [cytosol] + H+ [cytosol] + phosphate [cytosol]

594. Glycyl-L-tyrosine diffusion extracellular to periplasm (GLYTYRtex)
   Glycyl-L-tyrosine [extracellular space] <-> Glycyl-L-tyrosine [periplasm]

595. Glycyl-L-tyrosine transport via ABC system, periplasmatic (GLYTYRabcpp)
   ATP [cytosol] + Glycyl-L-tyrosine [periplasm] + H2O [cytosol] -> ADP [cytosol] + Glycyl-L-tyrosine [cytosol] + H+ [cytosol] + phosphate [cytosol]

596. Glycine diffusion extracellular to periplasm (GLYtex)
   Glycine [extracellular space] <-> Glycine [periplasm]

597. Glycine Reversible Transport via Proton Symport, periplasmatic (GLYt2rpp)
   Glycine [periplasm] + H+ [periplasm] <-> Glycine [cytosol] + H+ [cytosol]

598. Gemfibrozil 1-O-Beta-Glucuronide diffusion extracellular to periplasm (GMFL_GLCtex)
   Gemfibrozil 1-O-Beta-Glucuronide [extracellular space] <-> Gemfibrozil 1-O-Beta-Glucuronide [periplasm]

599. Glucuronate transport in via proton symport Gemfibrozil 1-O-Beta-Glucuronide, periplasmatic (GMFL_GLCt2pp)
   Gemfibrozil 1-O-Beta-Glucuronide [periplasm] + H+ [periplasm] -> Gemfibrozil 1-O-Beta-Glucuronide [cytosol] + H+ [cytosol]

600. M3 Glucuronide diffusion extracellular to periplasm (GMFL_MIII_GLCtex)
   M3 Glucuronide [extracellular space] <-> M3 Glucuronide [periplasm]

601. Glucuronate transport in via proton symport M3 Glucuronide, periplasmatic (GMFL_MIII_GLCt2pp)
   M3 Glucuronide [periplasm] + H+ [periplasm] -> M3 Glucuronide [cytosol] + H+ [cytosol]

602. beta-glucuronidase reaction product export Gemfibrozil M3 (Benzoic Acid Metabolite), periplasmatic (GMFL_MIIItepp)
   Gemfibrozil M3 (Benzoic Acid Metabolite) [cytosol] -> Gemfibrozil M3 (Benzoic Acid Metabolite) [periplasm]

603. Gemfibrozil M3 (Benzoic Acid Metabolite) diffusion extracellular to periplasm (GMFL_MIIItex)
   Gemfibrozil M3 (Benzoic Acid Metabolite) [extracellular space] <-> Gemfibrozil M3 (Benzoic Acid Metabolite) [periplasm]

604. M2 Glucuronide diffusion extracellular to periplasm (GMFL_MII_GLCtex)
   M2 Glucuronide [extracellular space] <-> M2 Glucuronide [periplasm]

605. Glucuronate transport in via proton symport M2 Glucuronide, periplasmatic (GMFL_MII_GLCt2pp)
   M2 Glucuronide [periplasm] + H+ [periplasm] -> M2 Glucuronide [cytosol] + H+ [cytosol]

606. beta-glucuronidase reaction product export Gemfibrozil M2 (Benzyl Alcohol Metabolite), periplasmatic (GMFL_MIItepp)
   Gemfibrozil M2 (Benzyl Alcohol Metabolite) [cytosol] -> Gemfibrozil M2 (Benzyl Alcohol Metabolite) [periplasm]

607. Gemfibrozil M2 (Benzyl Alcohol Metabolite) diffusion extracellular to periplasm (GMFL_MIItex)
   Gemfibrozil M2 (Benzyl Alcohol Metabolite) [extracellular space] <-> Gemfibrozil M2 (Benzyl Alcohol Metabolite) [periplasm]

608. M1 Glucuronide diffusion extracellular to periplasm (GMFL_MI_GLCtex)
   M1 Glucuronide [extracellular space] <-> M1 Glucuronide [periplasm]

609. Glucuronate transport in via proton symport M1 Glucuronide, periplasmatic (GMFL_MI_GLCt2pp)
   M1 Glucuronide [periplasm] + H+ [periplasm] -> M1 Glucuronide [cytosol] + H+ [cytosol]

610. beta-glucuronidase reaction product export Gemfibrozil M1 (4-Ring Hydroxylated Metabolite), periplasmatic (GMFL_MItepp)
   Gemfibrozil M1 (4-Ring Hydroxylated Metabolite) [cytosol] -> Gemfibrozil M1 (4-Ring Hydroxylated Metabolite) [periplasm]

611. Gemfibrozil M1 (4-Ring Hydroxylated Metabolite) diffusion extracellular to periplasm (GMFL_MItex)
   Gemfibrozil M1 (4-Ring Hydroxylated Metabolite) [extracellular space] <-> Gemfibrozil M1 (4-Ring Hydroxylated Metabolite) [periplasm]

612. beta-glucuronidase reaction product export Gemfibrozil, periplasmatic (GMFLtepp)
   Gemfibrozil [cytosol] -> Gemfibrozil [periplasm]

613. Gemfibrozil diffusion extracellular to periplasm (GMFLtex)
   Gemfibrozil [extracellular space] <-> Gemfibrozil [periplasm]

614. Guanosine diffusion extracellular to periplasm (GSNtex)
   Guanosine [extracellular space] <-> Guanosine [periplasm]

615. Guanosine Transport in via Proton Symport Reversible, periplasmatic (GSNt2rpp)
   Guanosine [periplasm] + H+ [periplasm] <-> Guanosine [cytosol] + H+ [cytosol]

616. glucuronide-thiomethyl-acetaminophen conjugate diffusion extracellular to periplasm (GTACMPtex)
   glucuronide-thiomethyl-acetaminophen conjugate [extracellular space] <-> glucuronide-thiomethyl-acetaminophen conjugate [periplasm]

617. Glucuronate transport in via proton symport glucuronide-thiomethyl-acetaminophen conjugate, periplasmatic (GTACMPt2pp)
   glucuronide-thiomethyl-acetaminophen conjugate [periplasm] + H+ [periplasm] -> glucuronide-thiomethyl-acetaminophen conjugate [cytosol] + H+ [cytosol]

618. Water diffusion extracellular to periplasm (H2Otex)
   H2O [extracellular space] <-> H2O [periplasm]

619. H2O Transport via Diffusion, periplasmatic (H2Otpp)
   H2O [periplasm] <-> H2O [cytosol]

620. hydrogen transport, periplasmatic (H2tdpp)
   Hydrogen [cytosol] <-> Hydrogen [periplasm]

621. Hydrogen diffusion extracellular to periplasm (H2tex)
   Hydrogen [extracellular space] <-> Hydrogen [periplasm]

622. Hexadecanoate (n-C16:0) diffusion extracellular to periplasm (HDCAtex)
   Hexadecanoate (n-C16:0) [extracellular space] <-> Hexadecanoate (n-C16:0) [periplasm]

623. Hexadecanoate transport via proton symport, periplasmatic (HDCAt2pp)
   H+ [periplasm] + Hexadecanoate (n-C16:0) [periplasm] -> H+ [cytosol] + Hexadecanoate (n-C16:0) [cytosol]

624. hexanesulfonate diffusion extracellular to periplasm (HEXStex)
   hexanesulfonate [extracellular space] <-> hexanesulfonate [periplasm]

625. hexanesulfonate transport via ABC system, periplasmatic (HEXSabcpp)
   ATP [cytosol] + H2O [cytosol] + hexanesulfonate [periplasm] -> ADP [cytosol] + H+ [cytosol] + hexanesulfonate [cytosol] + phosphate [cytosol]

626. Mercury (Hg+2) ABC transporter, periplasmatic (HG2abcpp)
   ATP [cytosol] + H2O [cytosol] + Hg2+ [cytosol] -> ADP [cytosol] + H+ [cytosol] + Hg2+ [periplasm] + phosphate [cytosol]

627. Hg2+ diffusion extracellular to periplasm (HG2tex)
   Hg2+ [extracellular space] <-> Hg2+ [periplasm]

628. L-histidine diffusion extracellular to periplasm (HIS_Ltex)
   L-histidine [extracellular space] <-> L-histidine [periplasm]

629. Transport of L-Histidine by Y+ Transporter, periplasmatic (HISCAT1pp)
   L-histidine [cytosol] <-> L-histidine [periplasm]

630. L-histidine transport via ABC system, periplasmatic (HISabcpp), EC 3.6.3.21
   ATP [cytosol] + H2O [cytosol] + L-histidine [periplasm] -> ADP [cytosol] + H+ [cytosol] + L-histidine [cytosol] + phosphate [cytosol]

631. L histidine transport in via proton symport, periplasmatic (HISt2pp)
   H+ [periplasm] + L-histidine [periplasm] -> H+ [cytosol] + L-histidine [cytosol]

632. Hesperetin 3,7-Diglucuronide diffusion extracellular to periplasm (HST_37_DIGLCtex)
   Hesperetin 3,7-Diglucuronide [extracellular space] <-> Hesperetin 3,7-Diglucuronide [periplasm]

633. Glucuronate transport in via proton symport Hesperetin 3 7-Diglucuronide, periplasmatic (HST_37_DIGLCt2pp)
   H+ [periplasm] + Hesperetin 3,7-Diglucuronide [periplasm] -> H+ [cytosol] + Hesperetin 3,7-Diglucuronide [cytosol]

634. Hesperetin 3-O-Glucuronide 7-Sulfate diffusion extracellular to periplasm (HST_3GLC_7Stex)
   Hesperetin 3-O-Glucuronide 7-Sulfate [extracellular space] <-> Hesperetin 3-O-Glucuronide 7-Sulfate [periplasm]

635. Glucuronate transport in via proton symport Hesperetin 3-O-Glucuronide 7-Sulfate, periplasmatic (HST_3GLC_7St2pp)
   H+ [periplasm] + Hesperetin 3-O-Glucuronide 7-Sulfate [periplasm] -> H+ [cytosol] + Hesperetin 3-O-Glucuronide 7-Sulfate [cytosol]

636. Hesperetin 3-O-Glucuronide (Aglycone Of Hesperidin) diffusion extracellular to periplasm (HST_3_GLCtex)
   Hesperetin 3-O-Glucuronide (Aglycone Of Hesperidin) [extracellular space] <-> Hesperetin 3-O-Glucuronide (Aglycone Of Hesperidin) [periplasm]

637. Glucuronate transport in via proton symport Hesperetin 3-O-Glucuronide (Aglycone Of Hesperidin), periplasmatic (HST_3_GLCt2pp)
   H+ [periplasm] + Hesperetin 3-O-Glucuronide (Aglycone Of Hesperidin) [periplasm] -> H+ [cytosol] + Hesperetin 3-O-Glucuronide (Aglycone Of Hesperidin) [cytosol]

638. beta-glucuronidase reaction product export Hesperetin 3-O-Glucuronide (Aglycone Of Hesperidin), periplasmatic (HST_3_GLCtepp)
   Hesperetin 3-O-Glucuronide (Aglycone Of Hesperidin) [cytosol] -> Hesperetin 3-O-Glucuronide (Aglycone Of Hesperidin) [periplasm]

639. beta-glucuronidase reaction product export Hesperetin 3-O-Sulfate, periplasmatic (HST_3_Stepp)
   Hesperetin 3-O-Sulfate [cytosol] -> Hesperetin 3-O-Sulfate [periplasm]

640. Hesperetin 3-O-Sulfate diffusion extracellular to periplasm (HST_3_Stex)
   Hesperetin 3-O-Sulfate [extracellular space] <-> Hesperetin 3-O-Sulfate [periplasm]

641. Hesperetin 7-O-Glucuronide 3-Sulfate diffusion extracellular to periplasm (HST_7GLC_3Stex)
   Hesperetin 7-O-Glucuronide 3-Sulfate [extracellular space] <-> Hesperetin 7-O-Glucuronide 3-Sulfate [periplasm]

642. Glucuronate transport in via proton symport Hesperetin 7-O-Glucuronide 3-Sulfate, periplasmatic (HST_7GLC_3St2pp)
   H+ [periplasm] + Hesperetin 7-O-Glucuronide 3-Sulfate [periplasm] -> H+ [cytosol] + Hesperetin 7-O-Glucuronide 3-Sulfate [cytosol]

643. Hesperetin 7-O-Glucuronide (Aglycone Of Hesperidin) diffusion extracellular to periplasm (HST_7_GLCtex)
   Hesperetin 7-O-Glucuronide (Aglycone Of Hesperidin) [extracellular space] <-> Hesperetin 7-O-Glucuronide (Aglycone Of Hesperidin) [periplasm]

644. Glucuronate transport in via proton symport Hesperetin 7-O-Glucuronide (Aglycone Of Hesperidin), periplasmatic (HST_7_GLCt2pp)
   H+ [periplasm] + Hesperetin 7-O-Glucuronide (Aglycone Of Hesperidin) [periplasm] -> H+ [cytosol] + Hesperetin 7-O-Glucuronide (Aglycone Of Hesperidin) [cytosol]

645. beta-glucuronidase reaction product export Hesperetin 7-O-Glucuronide (Aglycone Of Hesperidin), periplasmatic (HST_7_GLCtepp)
   Hesperetin 7-O-Glucuronide (Aglycone Of Hesperidin) [cytosol] -> Hesperetin 7-O-Glucuronide (Aglycone Of Hesperidin) [periplasm]

646. beta-glucuronidase reaction product export Hesperetin 7-O-Sulfate, periplasmatic (HST_7_Stepp)
   Hesperetin 7-O-Sulfate [cytosol] -> Hesperetin 7-O-Sulfate [periplasm]

647. Hesperetin 7-O-Sulfate diffusion extracellular to periplasm (HST_7_Stex)
   Hesperetin 7-O-Sulfate [extracellular space] <-> Hesperetin 7-O-Sulfate [periplasm]

648. beta-glucuronidase reaction product export Hesperetin, periplasmatic (HSTtepp)
   Hesperetin [cytosol] -> Hesperetin [periplasm]

649. Hesperetin diffusion extracellular to periplasm (HSTtex)
   Hesperetin [extracellular space] <-> Hesperetin [periplasm]

650. Hypoxanthine diffusion extracellular to periplasm (HXANtex)
   Hypoxanthine [extracellular space] <-> Hypoxanthine [periplasm]

651. Hypoxanthine transport irreversible, periplasmatic (HYXNtipp)
   Hypoxanthine [periplasm] -> Hypoxanthine [cytosol]

652. proton diffusion extracellular to periplasm (Htex)
   H+ [extracellular space] <-> H+ [periplasm]

653. ibuprofen acyl glucuronide diffusion extracellular to periplasm (IBUPGLUCtex)
   ibuprofen acyl glucuronide [extracellular space] <-> ibuprofen acyl glucuronide [periplasm]

654. Glucuronate transport in via proton symport ibuprofen acyl glucuronide, periplasmatic (IBUPGLUCt2pp)
   H+ [periplasm] + ibuprofen acyl glucuronide [periplasm] -> H+ [cytosol] + ibuprofen acyl glucuronide [cytosol]

655. beta-glucuronidase reaction product export ibuprofen-S, periplasmatic (IBUP_Stepp)
   ibuprofen-S [cytosol] -> ibuprofen-S [periplasm]

656. ibuprofen-S diffusion extracellular to periplasm (IBUP_Stex)
   ibuprofen-S [extracellular space] <-> ibuprofen-S [periplasm]

657. L-Idonate diffusion extracellular to periplasm (IDON_Ltex)
   L-Idonate [extracellular space] <-> L-Idonate [periplasm]

658. L-idonate transport via proton symport, reversible, periplasmatic (IDONt2rpp), EC 3.6.3
   H+ [periplasm] + L-Idonate [periplasm] <-> H+ [cytosol] + L-Idonate [cytosol]

659. L-isoleucine diffusion extracellular to periplasm (ILE_Ltex)
   L-isoleucine [extracellular space] <-> L-isoleucine [periplasm]

660. L-isoleucine transport via ABC system, periplasmatic (ILEabcpp)
   ATP [cytosol] + H2O [cytosol] + L-isoleucine [periplasm] -> ADP [cytosol] + H+ [cytosol] + L-isoleucine [cytosol] + phosphate [cytosol]

661. L-isoleucine reversible transport via proton symport, periplasmatic (ILEt2rpp)
   H+ [periplasm] + L-isoleucine [periplasm] <-> H+ [cytosol] + L-isoleucine [cytosol]

662. Indomethacin Glucuronide diffusion extracellular to periplasm (IMN_GLCtex)
   Indomethacin Glucuronide [extracellular space] <-> Indomethacin Glucuronide [periplasm]

663. Glucuronate transport in via proton symport Indomethacin Glucuronide, periplasmatic (IMN_GLCt2pp)
   H+ [periplasm] + Indomethacin Glucuronide [periplasm] -> H+ [cytosol] + Indomethacin Glucuronide [cytosol]

664. beta-glucuronidase reaction product export Indomethacin, periplasmatic (IMNtepp)
   Indomethacin [cytosol] -> Indomethacin [periplasm]

665. Indomethacin diffusion extracellular to periplasm (IMNtex)
   Indomethacin [extracellular space] <-> Indomethacin [periplasm]

666. indole-3-acetate diffusion extracellular to periplasm (IND3ACtex)
   indole-3-acetate [extracellular space] <-> indole-3-acetate [periplasm]

667. Indole-3-acetate transport in via proton symport reversible, periplasmatic (IND3ACt2rpp)
   H+ [periplasm] + indole-3-acetate [periplasm] <-> H+ [cytosol] + indole-3-acetate [cytosol]

668. Indole diffusion extracellular to periplasm (INDOLEtex)
   Indole [extracellular space] <-> Indole [periplasm]

669. Indole transport via proton symport, reversible, periplasmatic (INDOLEt2rpp)
   H+ [periplasm] + Indole [periplasm] <-> H+ [cytosol] + Indole [cytosol]

670. Inosine diffusion extracellular to periplasm (INStex)
   Inosine [extracellular space] <-> Inosine [periplasm]

671. Inosine Transport in via Proton Symport, Reversible, periplasmatic (INSt2pp)
   H+ [periplasm] + Inosine [periplasm] <-> H+ [cytosol] + Inosine [cytosol]

672. Indanyl Glucuronide M1 diffusion extracellular to periplasm (INV_M1tex)
   Indanyl Glucuronide M1 [extracellular space] <-> Indanyl Glucuronide M1 [periplasm]

673. Glucuronate transport in via proton symport Indanyl Glucuronide M1, periplasmatic (INV_M1t2pp)
   H+ [periplasm] + Indanyl Glucuronide M1 [periplasm] -> H+ [cytosol] + Indanyl Glucuronide M1 [cytosol]

674. beta-glucuronidase reaction product export Indinavir, periplasmatic (INVtepp)
   Indinavir [cytosol] -> Indinavir [periplasm]

675. Indinavir diffusion extracellular to periplasm (INVtex)
   Indinavir [extracellular space] <-> Indinavir [periplasm]

676. Isethionic acid diffusion extracellular to periplasm (ISETACtex)
   Isethionic acid [extracellular space] <-> Isethionic acid [periplasm]

677. isethionate transport via ABC system, periplasmatic (ISETACabcpp)
   ATP [cytosol] + H2O [cytosol] + Isethionic acid [periplasm] -> ADP [cytosol] + H+ [cytosol] + Isethionic acid [cytosol] + phosphate [cytosol]

678. Isoniazid diffusion extracellular to periplasm (ISNZDtex)
   Isoniazid [extracellular space] <-> Isoniazid [periplasm]

679. Isoniazid permease, periplasmatic (ISNZDppp)
   Isoniazid [periplasm] <-> Isoniazid [cytosol]

680. Isosorbide 5-Mononitrate 2-Beta-D-Glucuronide diffusion extracellular to periplasm (ISOSORBIDE_5MN_GLCtex)
   Isosorbide 5-Mononitrate 2-Beta-D-Glucuronide [extracellular space] <-> Isosorbide 5-Mononitrate 2-Beta-D-Glucuronide [periplasm]

681. Glucuronate transport in via proton symport Isosorbide 5-Mononitrate 2-Beta-D-Glucuronide, periplasmatic (ISOSORBIDE_5MN_GLCt2pp)
   H+ [periplasm] + Isosorbide 5-Mononitrate 2-Beta-D-Glucuronide [periplasm] -> H+ [cytosol] + Isosorbide 5-Mononitrate 2-Beta-D-Glucuronide [cytosol]

682. beta-glucuronidase reaction product export Isosorbide 5-Mononitrate, periplasmatic (ISOSORBIDE_5MNtepp)
   Isosorbide 5-Mononitrate [cytosol] -> Isosorbide 5-Mononitrate [periplasm]

683. Isosorbide 5-Mononitrate  diffusion extracellular to periplasm (ISOSORBIDE_5MNtex)
   Isosorbide 5-Mononitrate [extracellular space] <-> Isosorbide 5-Mononitrate [periplasm]

684. Ketoprofen Glucuronide diffusion extracellular to periplasm (KPROFEN_GLCtex)
   Ketoprofen Glucuronide [extracellular space] <-> Ketoprofen Glucuronide [periplasm]

685. Glucuronate transport in via proton symport Ketoprofen Glucuronide, periplasmatic (KPROFEN_GLCt2pp)
   H+ [periplasm] + Ketoprofen Glucuronide [periplasm] -> H+ [cytosol] + Ketoprofen Glucuronide [cytosol]

686. beta-glucuronidase reaction product export Ketoprofen (2-(3-Benzoylphenyl)Propionic Acid), periplasmatic (KPROFENtepp)
   Ketoprofen (2-(3-Benzoylphenyl)Propionic Acid) [cytosol] -> Ketoprofen (2-(3-Benzoylphenyl)Propionic Acid) [periplasm]

687. Ketoprofen (2-(3-Benzoylphenyl)Propionic Acid) diffusion extracellular to periplasm (KPROFENtex)
   Ketoprofen (2-(3-Benzoylphenyl)Propionic Acid) [extracellular space] <-> Ketoprofen (2-(3-Benzoylphenyl)Propionic Acid) [periplasm]

688. potassium diffusion extracellular to periplasm (Ktex)
   potassium [extracellular space] <-> potassium [periplasm]

689. potassium transport via uniport reversible (facilitated diffusion), periplasmatic (Kt1rpp)
   potassium [periplasm] <-> potassium [cytosol]

690. potassium proton antiporter irreversible, periplasmatic (Kt3pp)
   H+ [periplasm] + potassium [cytosol] -> H+ [cytosol] + potassium [periplasm]

691. Lactulose diffusion extracellular to periplasm (LACTLtex)
   Lactulose [extracellular space] <-> Lactulose [periplasm]

692. Lactulose transport via proton symport, periplasmatic (LACTLtpp)
   H+ [periplasm] + Lactulose [periplasm] <-> H+ [cytosol] + Lactulose [cytosol]

693. D-lactate diffusion extracellular to periplasm (LAC_Dtex)
   D-lactate [extracellular space] <-> D-lactate [periplasm]

694. D-Lactate Transport via Proton Symport, periplasmatic (D_LACt2pp)
   H+ [periplasm] + D-lactate [periplasm] <-> H+ [cytosol] + D-lactate [cytosol]

695. L-lactate diffusion extracellular to periplasm (LAC_Ltex)
   L-lactate [extracellular space] <-> L-lactate [periplasm]

696. L-Lactate Reversible Transport via Proton Symport, periplasmatic (L_LACt2rpp)
   H+ [periplasm] + L-lactate [periplasm] <-> H+ [cytosol] + L-lactate [cytosol]

697. Lactose diffusion extracellular to periplasm (LCTStex)
   Lactose [extracellular space] <-> Lactose [periplasm]

698. lactose transport via ABC system (import), periplasmatic (LCTSabcpp)
   ATP [cytosol] + H2O [cytosol] + Lactose [periplasm] -> ADP [cytosol] + H+ [cytosol] + Lactose [cytosol] + phosphate [cytosol]

699. Lactose transport via proton symport, periplasmatic (LCTStpp)
   H+ [periplasm] + Lactose [periplasm] <-> H+ [cytosol] + Lactose [cytosol]

700. L-cysteate(1-) diffusion extracellular to periplasm (LCYSTtex)
   L-cysteate(1-) [extracellular space] <-> L-cysteate(1-) [periplasm]

701. L-cysteate transport via ABC system, periplasmatic (LCYSTabcpp)
   L-cysteate(1-) [periplasm] + ATP [cytosol] + H2O [cytosol] -> L-cysteate(1-) [cytosol] + ADP [cytosol] + H+ [cytosol] + phosphate [cytosol]

702. L-leucine diffusion extracellular to periplasm (LEU_Ltex)
   L-leucine [extracellular space] <-> L-leucine [periplasm]

703. L-leucine transport via ABC system, periplasmatic (LEUabcpp)
   ATP [cytosol] + H2O [cytosol] + L-leucine [periplasm] -> ADP [cytosol] + H+ [cytosol] + L-leucine [cytosol] + phosphate [cytosol]

704. L-leucine reversible transport via proton symport, periplasmatic (LEUt2rpp)
   H+ [periplasm] + L-leucine [periplasm] <-> H+ [cytosol] + L-leucine [cytosol]

705. beta-glucuronidase reaction product export Losartan-E3174/ losartan-M6, periplasmatic (LST4EXPtepp)
   Losartan-E3174/ losartan-M6 [cytosol] -> Losartan-E3174/ losartan-M6 [periplasm]

706. Losartan-E3174/ losartan-M6 diffusion extracellular to periplasm (LST4EXPtex)
   Losartan-E3174/ losartan-M6 [extracellular space] <-> Losartan-E3174/ losartan-M6 [periplasm]

707. Losartan-N1-glucuronide diffusion extracellular to periplasm (LSTN1GLUCtex)
   Losartan-N1-glucuronide [extracellular space] <-> Losartan-N1-glucuronide [periplasm]

708. Glucuronate transport in via proton symport Losartan-N1-glucuronide, periplasmatic (LSTN1GLUCt2pp)
   H+ [periplasm] + Losartan-N1-glucuronide [periplasm] -> H+ [cytosol] + Losartan-N1-glucuronide [cytosol]

709. Losartan-M4 (glucuronide derivative) diffusion extracellular to periplasm (LSTNM4tex)
   Losartan-M4 (glucuronide derivative) [extracellular space] <-> Losartan-M4 (glucuronide derivative) [periplasm]

710. Glucuronate transport in via proton symport Losartan-M4 (glucuronide derivative), periplasmatic (LSTNM4t2pp)
   H+ [periplasm] + Losartan-M4 (glucuronide derivative) [periplasm] -> H+ [cytosol] + Losartan-M4 (glucuronide derivative) [cytosol]

711. Losartan-N2-glucuronide / Losartan-M7 diffusion extracellular to periplasm (LSTNM7tex)
   Losartan-N2-glucuronide / Losartan-M7 [extracellular space] <-> Losartan-N2-glucuronide / Losartan-M7 [periplasm]

712. Glucuronate transport in via proton symport Losartan-N2-glucuronide / Losartan-M7, periplasmatic (LSTNM7t2pp)
   H+ [periplasm] + Losartan-N2-glucuronide / Losartan-M7 [periplasm] -> H+ [cytosol] + Losartan-N2-glucuronide / Losartan-M7 [cytosol]

713. beta-glucuronidase reaction product export Losartan, periplasmatic (LSTNtepp)
   Losartan [cytosol] -> Losartan [periplasm]

714. Losartan diffusion extracellular to periplasm (LSTNtex)
   Losartan [extracellular space] <-> Losartan [periplasm]

715. Glycodeoxycholic Acid diffusion extracellular to periplasm (M01989tex)
   Glycodeoxycholic Acid [extracellular space] <-> Glycodeoxycholic Acid [periplasm]

716. Maltohexaose diffusion extracellular to periplasm (MALTHXtex)
   Maltohexaose [extracellular space] <-> Maltohexaose [periplasm]

717. maltohexaose transport via ABC system, periplasmatic (MALTHXabcpp)
   ATP [cytosol] + H2O [cytosol] + Maltohexaose [periplasm] -> ADP [cytosol] + H+ [cytosol] + Maltohexaose [cytosol] + phosphate [cytosol]

718. maltotriose diffusion extracellular to periplasm (MALTTRtex)
   maltotriose [extracellular space] <-> maltotriose [periplasm]

719. Maltotriose transport via ABC system, periplasmatic (MALTTRabcpp), EC 3.6.3
   ATP [cytosol] + H2O [cytosol] + maltotriose [periplasm] -> ADP [cytosol] + H+ [cytosol] + maltotriose [cytosol] + phosphate [cytosol]

720. Maltose diffusion extracellular to periplasm (MALTtex)
   Maltose [extracellular space] <-> Maltose [periplasm]

721. maltose transport via ABC system, periplasmatic (MALTabcpp), EC 3.6.3.19
   ATP [cytosol] + H2O [cytosol] + Maltose [periplasm] -> ADP [cytosol] + H+ [cytosol] + Maltose [cytosol] + phosphate [cytosol]

722. maltose transport via PEP:Pyr PTS, periplasmatic (MALTptspp)
   Maltose [periplasm] + Phosphoenolpyruvate [cytosol] -> Maltose 6-phosphate [cytosol] + Pyruvate [cytosol]

723. (S)-malate(2-) diffusion extracellular to periplasm (MAL_Ltex)
   L-malate [extracellular space] <-> L-malate [periplasm]

724. Malate transport via proton symport (2 H), periplasmatic (MALt2_2pp)
   2 H+ [periplasm] + L-malate [periplasm] -> 2 H+ [cytosol] + L-malate [cytosol]

725. L-malate reversible transport via proton symport, periplasmatic (MALt2rpp)
   H+ [periplasm] + L-malate [periplasm] <-> H+ [cytosol] + L-malate [cytosol]

726. D-Mannose 6-phosphate diffusion extracellular to periplasm (MAN6Ptex)
   D-Mannose 6-phosphate [extracellular space] <-> D-Mannose 6-phosphate [periplasm]

727. Mannose-6-phosphate transport via phosphate antiport, periplasmatic (MAN6Pt6_2pp)
   D-Mannose 6-phosphate [periplasm] + 2 phosphate [cytosol] -> D-Mannose 6-phosphate [cytosol] + 2 phosphate [periplasm]

728. mannotriose (beta-1,4) diffusion extracellular to periplasm (MANTRtex)
   mannotriose (beta-1,4) [extracellular space] <-> mannotriose (beta-1,4) [periplasm]

729. mannotriose transport via ABC transporter, periplasmatic (MANTRabcpp)
   ATP [cytosol] + H2O [cytosol] + mannotriose (beta-1,4) [periplasm] -> ADP [cytosol] + H+ [cytosol] + mannotriose (beta-1,4) [cytosol] + phosphate [cytosol]

730. D-Mannose diffusion extracellular to periplasm (MANtex)
   D-Mannose [extracellular space] <-> D-Mannose [periplasm]

731. mannose transport via ABC transporter, periplasmatic (MANabcpp)
   ATP [cytosol] + H2O [cytosol] + D-Mannose [periplasm] -> ADP [cytosol] + H+ [cytosol] + D-Mannose [cytosol] + phosphate [cytosol]

732. D-mannose transport via PEP:Pyr PTS, periplasmatic (MANptspp)
   D-Mannose [periplasm] + Phosphoenolpyruvate [cytosol] -> D-Mannose 6-phosphate [cytosol] + Pyruvate [cytosol]

733. Midazolam-Glucuronide diffusion extracellular to periplasm (MDZGLCtex)
   Midazolam-Glucuronide [extracellular space] <-> Midazolam-Glucuronide [periplasm]

734. Glucuronate transport in via proton symport Midazolam-glucuronide, periplasmatic (MDZGLCt2pp)
   H+ [periplasm] + Midazolam-Glucuronide [periplasm] -> H+ [cytosol] + Midazolam-Glucuronide [cytosol]

735. Midazolam Glucuronide diffusion extracellular to periplasm (MDZ_GLCtex)
   Midazolam Glucuronide [extracellular space] <-> Midazolam Glucuronide [periplasm]

736. Glucuronate transport in via proton symport Midazolam Glucuronide, periplasmatic (MDZ_GLCt2pp)
   H+ [periplasm] + Midazolam Glucuronide [periplasm] -> H+ [cytosol] + Midazolam Glucuronide [cytosol]

737. beta-glucuronidase reaction product export Midazolam, periplasmatic (MDZtepp)
   Midazolam [cytosol] -> Midazolam [periplasm]

738. Midazolam diffusion extracellular to periplasm (MDZtex)
   Midazolam [extracellular space] <-> Midazolam [periplasm]

739. Melibiose diffusion extracellular to periplasm (MELIBtex)
   Melibiose [extracellular space] <-> Melibiose [periplasm]

740. Melibiose transport in via symport, reversible, periplasmatic (MELIBt2rpp)
   H+ [periplasm] + Melibiose [periplasm] <-> H+ [cytosol] + Melibiose [cytosol]

741. methanol diffusion extracellular to periplasm (MEOHtex)
   methanol [extracellular space] <-> methanol [periplasm]

742. Methanol Diffusion, periplasmatic (MEOHt2pp)
   methanol [periplasm] <-> methanol [cytosol]

743. L-methionyl-L-alanine diffusion extracellular to periplasm (METALAtex)
   L-methionyl-L-alanine [extracellular space] <-> L-methionyl-L-alanine [periplasm]

744. L-methionyl-L-alanine transport via ABC system, periplasmatic (METALAabcpp)
   ATP [cytosol] + H2O [cytosol] + L-methionyl-L-alanine [periplasm] -> ADP [cytosol] + H+ [cytosol] + L-methionyl-L-alanine [cytosol] + phosphate [cytosol]

745. L-methionine-R-sulfoxide diffusion extracellular to periplasm (METSOX_R_Ltex)
   L-methionine-R-sulfoxide [extracellular space] <-> L-methionine-R-sulfoxide [periplasm]

746. L-methionine R-oxide transport via ABC system, periplasmatic (METSOX2abcpp)
   ATP [cytosol] + H2O [cytosol] + L-methionine-R-sulfoxide [periplasm] -> ADP [cytosol] + H+ [cytosol] + L-methionine-R-sulfoxide [cytosol] + phosphate [cytosol]

747. L-Methionine Sulfoxide diffusion extracellular to periplasm (METSOX_S_Ltex)
   L-Methionine Sulfoxide [extracellular space] <-> L-Methionine Sulfoxide [periplasm]

748. L-methionine S-oxide transport via ABC system, periplasmatic (METSOX1abcpp)
   ATP [cytosol] + H2O [cytosol] + L-Methionine Sulfoxide [periplasm] -> ADP [cytosol] + H+ [cytosol] + L-Methionine Sulfoxide [cytosol] + phosphate [cytosol]

749. D-Methionine diffusion extracellular to periplasm (MET_Dtex)
   D-Methionine [extracellular space] <-> D-Methionine [periplasm]

750. D-methionine transport via ABC system, periplasmatic (METDabcpp)
   ATP [cytosol] + H2O [cytosol] + D-Methionine [periplasm] -> ADP [cytosol] + H+ [cytosol] + D-Methionine [cytosol] + phosphate [cytosol]

751. L-methionine diffusion extracellular to periplasm (MET_Ltex)
   L-methionine [extracellular space] <-> L-methionine [periplasm]

752. L-methionine transport via ABC system, periplasmatic (METabcpp)
   ATP [cytosol] + H2O [cytosol] + L-methionine [periplasm] -> ADP [cytosol] + H+ [cytosol] + L-methionine [cytosol] + phosphate [cytosol]

753. magnesium diffusion extracellular to periplasm (MG2tex)
   magnesium [extracellular space] <-> magnesium [periplasm]

754. magnesium transport via ABC system, periplasmatic (MG2abcpp)
   ATP [cytosol] + H2O [cytosol] + magnesium [periplasm] -> ADP [cytosol] + H+ [cytosol] + magnesium [cytosol] + phosphate [cytosol]

755. magnesium transport in/out via permease (no H+), periplasmatic (MGt5pp)
   magnesium [cytosol] <-> magnesium [periplasm]

756. Misonidazole Glucuronide diffusion extracellular to periplasm (MISO_GLCtex)
   Misonidazole Glucuronide [extracellular space] <-> Misonidazole Glucuronide [periplasm]

757. Glucuronate transport in via proton symport Misonidazole Glucuronide, periplasmatic (MISO_GLCt2pp)
   H+ [periplasm] + Misonidazole Glucuronide [periplasm] -> H+ [cytosol] + Misonidazole Glucuronide [cytosol]

758. beta-glucuronidase reaction product export Misonidazole, periplasmatic (MISOtepp)
   Misonidazole [cytosol] -> Misonidazole [periplasm]

759. Misonidazole diffusion extracellular to periplasm (MISOtex)
   Misonidazole [extracellular space] <-> Misonidazole [periplasm]

760. Menaquinone Secretion/ Uptake (Menaquinone 8), periplasmatic (MK8tpp)
   Menaquinone 8 [cytosol] <-> Menaquinone 8 [periplasm]

761. Menaquinone 8 diffusion extracellular to periplasm (MQN8tex)
   Menaquinone 8 [extracellular space] <-> Menaquinone 8 [periplasm]

762. Mn2+ diffusion extracellular to periplasm (MN2tex)
   Mn2+ [extracellular space] <-> Mn2+ [periplasm]

763. manganese transport via ABC system, periplasmatic (MNabcpp)
   ATP [cytosol] + H2O [cytosol] + Mn2+ [periplasm] -> ADP [cytosol] + H+ [cytosol] + Mn2+ [cytosol] + phosphate [cytosol]

764. manganese transport in via proton symport, periplasmatic (MNt2pp)
   H+ [periplasm] + Mn2+ [periplasm] -> H+ [cytosol] + Mn2+ [cytosol]

765. D-Mannitol diffusion extracellular to periplasm (MNLtex)
   D-Mannitol [extracellular space] <-> D-Mannitol [periplasm]

766. mannitol transport via PEP:Pyr PTS, periplasmatic (MNLptspp)
   D-Mannitol [periplasm] + Phosphoenolpyruvate [cytosol] -> D-Mannitol 1-phosphate [cytosol] + Pyruvate [cytosol]